EMBL GEMs Lactobacillus vaccinostercus DSM 20634: Alternate Carbon Metabolism
Organism: Lactobacillus vaccinostercus DSM 20634
81 reactions and 56 genes.
The model file names no subsystems; reactions are grouped by the subsystem or pathway that their identifiers have in BiGG, VMH, KEGG or MetaCyc, so a group may be only a fragment of its pathway.

reaction | equation | compartment | EC | gene rule | PMID
S-Propane-1,2-diol facilitated transport | (S)-Propane-1,2-diol [extracellular space] <=> (S)-Propane-1,2-diol [cytosol] | several | - | - | -
Lacaldehyde reductase (S-propane-1,2-diol forming) | H+ + L-Lactaldehyde + NADH <=> (S)-Propane-1,2-diol + NAD+ | cytosol | 1.1.1.77 | WP_083483699.1 | -
2-dehydro-D-gluconate reductase (NADH) | H+ + NADH + 2-Dehydro-D-gluconate => D-Gluconate + NAD+ | cytosol | - | WP_057779012.1 | -
Gluconokinase | ATP + D-Gluconate => 6-Phospho-D-gluconate + ADP + H+ | cytosol | 2.7.1.12 | WP_057778531.1 | -
2-dehydro-D-gluconate reductase (NADPH) | H+ + NADPH + 2-Dehydro-D-gluconate => D-Gluconate + NADP+ | cytosol | 1.1.1.215 | WP_057779012.1 | -
2hh24dd hydratase | H2O + 2-Hydroxyhepta-2-4-dienedioate => 2,4-Dihydroxyhept-2-enedioate | cytosol | - | WP_057778332.1 | -
2,4-dihydroxyhept-2-ene-1,7-dioic acid aldolase | 2,4-Dihydroxyhept-2-enedioate => Pyruvate + Succinic semialdehyde | cytosol | 4.1.2.52 | - | -
Methylisocitrate lyase | Methylisocitrate <=> Pyruvate + Succinate | cytosol | 4.1.3.30 | WP_057780201.1 | -
Arbutin 6-phosphate glucohydrolase | Arbutin 6-phosphate + H2O => D-Glucose 6-phosphate + Hydroquinone | cytosol | 3.2.1.86 | WP_083483765.1 | -
Phosphoglucomutase | D-Glucose 1-phosphate <=> D-Glucose 6-phosphate | cytosol | 5.4.2.5 | WP_057780694.1 | -
Alpha,alpha-trehalose-phosphate synthase (UDP-forming) | D-Glucose 6-phosphate + UDPglucose => H+ + Alpha,alpha'-Trehalose 6-phosphate + UDP | cytosol | 2.4.1.15 | - | -
Trehalose-6-phosphate hydrolase | H2O + Alpha,alpha'-Trehalose 6-phosphate => D-Glucose 6-phosphate + D-Glucose | cytosol | 3.2.1.93 | WP_057777635.1 | -
Xylose isomerase | D-Glucose <=> D-Fructose | cytosol | 5.3.1.5 | WP_057778799.1 | -
Hexokinase (D-fructose:ATP) | ATP + D-Fructose => ADP + D-Fructose 6-phosphate + H+ | cytosol | 2.7.1.4 | WP_057777689.1 | -
D-fructose 6-phosphate phosphatase | D-Fructose 6-phosphate + H2O => D-Fructose + Phosphate | cytosol | - | WP_057777598.1 or WP_057779217.1 | -
Adenosine hydrolase | Adenosine + H2O => Adenine + D-Ribose | cytosol | 3.2.2.8 | WP_057777859.1 | -
Ribokinase | ATP + D-Ribose => ADP + H+ + Alpha-D-Ribose 5-phosphate | cytosol | 2.7.1.15 | WP_057777686.1 or WP_057780141.1 | -
Phosphopentomutase | Alpha-D-Ribose 1-phosphate <=> Alpha-D-Ribose 5-phosphate | cytosol | 5.4.2, 5.4.2.2, 5.4.2.7 | WP_057777972.1 | -
Ribose 5-phosphate phosphatase | H2O + Alpha-D-Ribose 5-phosphate => Phosphate + D-Ribose | cytosol | - | WP_057777598.1 or WP_057779217.1 | -
Alcohol dehydrogenase (glycerol) | D-Glyceraldehyde + H+ + NADH <=> Glycerol + NAD+ | cytosol | 1.1.1.72 | WP_083483835.1 | -
Glycerol dehydrogenase | Glycerol + NAD+ => Dihydroxyacetone + H+ + NADH | cytosol | 1.1.1.6 | WP_057779260.1 | -
Glycerol kinase | ATP + Glycerol => ADP + Glycerol 3-phosphate + H+ | cytosol | 2.7.1.30 | WP_057777287.1 | -
Glycerol-3-phosphate dehydrogenase (NADP) | Glycerol 3-phosphate + NADP+ <=> Dihydroxyacetone phosphate + H+ + NADPH | cytosol | 1.1.1.94 | WP_057780571.1 | -
Glycerol-3-phosphatase | Glycerol 3-phosphate + H2O => Glycerol + Phosphate | cytosol | 3.1.3.21 | WP_057777598.1 or WP_057779217.1 | -
Alcohol dehydrogenase (butanol) | NAD+ + Butanol <=> Butanal + H+ + NADH | cytosol | 1.1.1, 1.1.1.- | WP_083483699.1 or WP_083483783.1 or WP_083483835.1 | -
Butyraldehyde:ferredoxin oxidoreductase | Butanal + H2O + Ferredoxin (oxidized form 4:2) <=> Butyrate (n-C4:0) + 3 H+ + Ferredoxin (reduced form 4:2) | cytosol | - | - | -
Pyruvate synthase | 2-Oxobutanoate + CoA + Ferredoxin (oxidized form 4:2) <=> CO2 + H+ + Propanoyl-CoA + Ferredoxin (reduced form 4:2) | cytosol | - | - | -
2-methylcitrate synthase | H2O + Oxaloacetate + Propanoyl-CoA => 2-Methylcitrate + CoA + H+ | cytosol | 2.3.3.5 | - | -
2-methylcitrate dehydratase | 2-Methylcitrate => Cis-2-Methylaconitate + H2O | cytosol | 4.2.1.79 | - | -
2-methylisocitrate dehydratase | Cis-2-Methylaconitate + H2O <=> Methylisocitrate | cytosol | 4.2.1.99 | WP_057780738.1 | -
Phosphate acetyltransferase | Phosphate + Propanoyl-CoA => CoA + Propanoyl phosphate | cytosol | 2.3.1.8 | WP_057780669.1 | -
Propionate kinase | ADP + Propanoyl phosphate <=> ATP + Propionate (n-C3:0) | cytosol | 2.7.2.15 | WP_057778113.1 | -
Acetate-CoA ligase (ADP-forming) | ATP + CoA + Propionate (n-C3:0) => ADP + Phosphate + Propanoyl-CoA | cytosol | 6.2.1.13 | - | -
Altronate hydrolase | D-Altronate => 2-Dehydro-3-deoxy-D-gluconate + H2O | cytosol | 4.2.1.7 | - | -
2-dehydro-3-deoxygluconokinase | 2-Dehydro-3-deoxy-D-gluconate + ATP => 2-Dehydro-3-deoxy-D-gluconate 6-phosphate + ADP + H+ | cytosol | 2.7.1.45 | WP_057778319.1 | -
N-acetyl-D-mannosamine kinase | N-Acetyl-D-mannosamine + ATP => N-Acetyl-D-mannosamine 6-phosphate + ADP + H+ | cytosol | 2.7.1.60 | WP_057780565.1 | -
N-acetylmannosamine 6-phosphate epimerase | N-Acetyl-D-mannosamine 6-phosphate <=> N-Acetyl-D-glucosamine 6-phosphate | cytosol | 5.1.3.9 | - | -
N-acetylglucosamine-6-phosphate deacetylase | N-Acetyl-D-glucosamine 6-phosphate + H2O => Acetate + D-Glucosamine 6-phosphate | cytosol | 3.5.1.25 | WP_057780424.1 | -
Glucosamine-6-phosphate deaminase | D-Glucosamine 6-phosphate + H2O => D-Fructose 6-phosphate + Ammonium | cytosol | 3.5.99.6 | WP_057780703.1 | -
L-fucose isomerase | D Arabinose <=> D-Ribulose | cytosol | 5.3.1.3 | WP_083483852.1 | -
L-arabinose isomerase | L-Arabinose <=> L-Ribulose | cytosol | 5.3.1.4 | WP_057779062.1 | -
L-ribulokinase (L-ribulose) | ATP + L-Ribulose => ADP + H+ + L-Ribulose 5-phosphate | cytosol | 2.7.1.16 | WP_057777862.1 | -
L-ribulose-phosphate 4-epimerase | L-Ribulose 5-phosphate <=> D-Xylulose 5-phosphate | cytosol | 5.1.3.4 | WP_057779687.1 | -
6-phospho-beta-glucosidase | H2O + 6pgg c => D-Glucose 6-phosphate + D-Glucose | cytosol | - | WP_083483765.1 | -
Cytidine hydrolase | Cytidine + H2O => Cytosine + D-Ribose | cytosol | 3.2.2.8 | WP_057777683.1 or WP_057777727.1 or WP_057777859.1 or WP_057780152.1 | -
Deoxyribokinase | ATP + Deoxyribose => 2-Deoxy-D-ribose 5-phosphate + ADP + H+ | cytosol | 2.7.1.15 | WP_057777686.1 | -
Deoxyribose-phosphate aldolase | 2-Deoxy-D-ribose 5-phosphate => Acetaldehyde + Glyceraldehyde 3-phosphate | cytosol | 4.1.2.4 | WP_057777974.1 | -
Aldehyde dehydrogenase (acetaldehyde, NAD) | Acetaldehyde + H2O + NAD+ => Acetate + 2 H+ + NADH | cytosol | 1.2.1.5 | WP_057779175.1 | -
Phosphopentomutase 2 (deoxyribose) | 2-Deoxy-D-ribose 1-phosphate <=> 2-Deoxy-D-ribose 5-phosphate | cytosol | 5.4.2.7 | WP_057777972.1 | -
Fatty acid oxidation (Butanoyl-CoA ) | Butanoyl-CoA + FAD + H2O + NAD+ => Acetoacetyl-CoA + FADH2 + H+ + NADH | cytosol | - | - | -
A-galactosidase (melibiose) | H2O + Melibiose => D-Galactose + D-Glucose | cytosol | 3.2.1.22 | WP_057777945.1 | -
Galactokinase | ATP + D-Galactose <=> ADP + Alpha-D-Galactose 1-phosphate + H+ | cytosol | 2.7.1.6 | WP_057778004.1 | -
Glucuronate isomerase (D-glucuronate) | D-Glucuronate <=> D-Fructuronate | cytosol | 5.3.1.12 | WP_057777944.1 | -
Mannonate oxidoreductase | D-Mannonate + NAD+ <=> D-Fructuronate + H+ + NADH | cytosol | 1.1.1.57 | WP_057777926.1 | -
Glucuronate isomerase (D-galacturonate) | D-Galacturonate <=> D-Tagaturonate | cytosol | 5.3.1.12 | WP_057777944.1 | -
Tagaturonate reductase | D-Altronate + NAD+ <=> H+ + NADH + D-Tagaturonate | cytosol | 1.1.1.58 | - | -
Hydroxypyruvate reductase (NADH) | H+ + Hydroxypyruvate + NADH => (R)-Glycerate + NAD+ | cytosol | 1.1.1.81 | WP_057778444.1 or WP_057779012.1 | -
Hydroxypyruvate reductase (NADPH) | H+ + Hydroxypyruvate + NADPH => (R)-Glycerate + NADP+ | cytosol | 1.1.1.81 | WP_057779012.1 | -
Ketoinositol reductase | Myo-Inositol + NADP+ <=> H+ + NADPH + 2-Inosose | cytosol | - | WP_057778380.1 | -
B-galactosidase | H2O + Lactose => D-Galactose + D-Glucose | cytosol | 3.2.1.23 | WP_057778741.1 | -
B-galactosidase | H2O + Lactose => D-Galactose + D-Glucose | periplasm | 3.2.1.23 | - | -
Maltodextrin glucosidase (maltoheptaose) | H2O + Maltoheptaose => D-Glucose + Maltohexaose | cytosol | 3.2.1.20 | WP_057777945.1 | -
Maltodextrin glucosidase (maltohexaose) | H2O + Maltohexaose => D-Glucose + Maltopentaose | cytosol | 3.2.1.20 | WP_057777945.1 | -
Maltodextrin glucosidase (maltopentaose) | H2O + Maltopentaose => D-Glucose + Maltotetraose | cytosol | 3.2.1.74 | WP_057777945.1 | -
Maltodextrin glucosidase (maltotetraose) | H2O + Maltotetraose => D-Glucose + Maltotriose | cytosol | - | WP_057777945.1 | -
Maltodextrin glucosidase (maltotriose) | H2O + Maltotriose => D-Glucose + Maltose | cytosol | 3.2.1.20 | WP_057777945.1 | -
D-mannonate hydrolyase | D-Mannonate => 2-Dehydro-3-deoxy-D-gluconate + H2O | cytosol | 4.2.1.8 | WP_057777951.1 | -
2-oxopent-4-enoate hydratase | H2O + 2-Oxopent-4-enoate => 4-Hydroxy-2-oxopentanoate | cytosol | 4.2.1.80 | WP_057777447.1 | -
Phosphoglycolate phosphatase | 2-Phosphoglycolate + H2O => Glycolate + Phosphate | cytosol | 3.1.3.18 | WP_057778859.1 or WP_083483724.1 | -
Glycolate oxidase | Glycolate + Ubiquinone-8 => Glyoxylate + Ubiquinol-8 | cytosol | - | WP_057777673.1 | -
Glycolate oxidase | Glycolate + Menaquinone 8 => Glyoxylate + Menaquinol 8 | cytosol | - | WP_057777673.1 | -
Glycolate oxidase | 2-Demethylmenaquinone 8 + Glycolate => 2-Demethylmenaquinol 8 + Glyoxylate | cytosol | - | WP_057777673.1 | -
Phosphomannomutase | D-Mannose 1-phosphate <=> D-Mannose 6-phosphate | cytosol | 5.4.2.8 | WP_057780580.1 | -
Mannose 6-phosphate phosphatase | H2O + D-Mannose 6-phosphate => D-Mannose + Phosphate | cytosol | - | WP_057777598.1 or WP_057778108.1 or WP_057779217.1 | -
Hexokinase (D-mannose:ATP) | ATP + D-Mannose => ADP + H+ + D-Mannose 6-phosphate | cytosol | 2.7.1.7 | - | -
UDPglucose 4-epimerase | UDPglucose <=> UDPgalactose | cytosol | 5.1.3.2 | WP_057779712.1 or WP_057780523.1 | -
Uridine hydrolase | H2O + Uridine => D-Ribose + Uracil | cytosol | 3.2.2.3 | WP_057777683.1 or WP_057777727.1 or WP_057777859.1 or WP_057780152.1 | -
Xylose isomerase | D-Xylose <=> D-Xylulose | cytosol | 5.3.1.5 | WP_057778799.1 | -
Xylulokinase | ATP + D-Xylulose => ADP + H+ + D-Xylulose 5-phosphate | cytosol | 2.7.1.17 | WP_057778798.1 | -
L-xylulokinase | ATP + L-Xylulose => ADP + H+ + L-Xylulose 5-phosphate | cytosol | 2.7.1.53 | WP_057778450.1 | -
L-xylulose 5-phosphate 3-epimerase | L-Xylulose 5-phosphate => L-Ribulose 5-phosphate | cytosol | 5.1.3.22 | WP_057778452.1 | -

Genes: WP_057779012.1, WP_057778332.1, WP_083483765.1, WP_057777859.1, WP_057780424.1, WP_083483835.1, WP_083483699.1, WP_083483783.1, WP_057779175.1, WP_057780565.1, WP_083483852.1, WP_057779062.1, WP_057777683.1, WP_057777727.1, WP_057780152.1, WP_057778319.1, WP_057777686.1, WP_057777974.1, WP_057777598.1, WP_057779217.1, WP_057780571.1, WP_057780703.1, WP_057778004.1, WP_057777945.1, WP_057779260.1, WP_057777673.1, WP_057777287.1, WP_057778531.1, WP_057777944.1, WP_057777689.1, WP_057778444.1, WP_057778380.1, WP_057778741.1, WP_057777926.1, WP_057780201.1, WP_057780738.1, WP_057778108.1, WP_057777951.1, WP_057777447.1, WP_057778859.1, WP_083483724.1, WP_057780694.1, WP_057780580.1, WP_057778113.1, WP_057777972.1, WP_057780669.1, WP_057780141.1, WP_057777862.1, WP_057779687.1, WP_057777635.1, WP_057779712.1, WP_057780523.1, WP_057778452.1, WP_057778799.1, WP_057778798.1, WP_057778450.1